# Metabolic pathways - Castellaniella ginsengisoli (part 1 of 7)
KEGG pathway cgin01100
Organism: Castellaniella ginsengisoli (Prokaryotes > Bacteria > Betaproteobacteria > Castellaniella)
Genes are placed on KEGG's reference pathway by orthology. The organism may not use every step.
Class: Pathway map

[Fatty acid biosynthesis, elongation (module M00083, complete in this genome)]
(1) Acetyl-[acyl-carrier protein] + Malonyl-[acyl-carrier protein] <=> Acetoacetyl-[acp]. Acetyl-[acyl-carrier protein] + Malonyl-[acyl-carrier protein] <=> Acetoacetyl-[acp] + CO2 + Acyl-carrier protein (R04355, EC 2.3.1.179, 2.3.1.41). Catalysed by 3-oxoacyl-[acyl-carrier-protein] synthase I: fabB (ABRZ00_11815); 3-oxoacyl-[acyl-carrier-protein] synthase II: fabF (ABRZ00_01970).
(2) Acetoacetyl-[acp] <=> (3R)-3-Hydroxybutanoyl-[acyl-carrier protein]. (3R)-3-Hydroxybutanoyl-[acyl-carrier protein] + NADP+ <=> Acetoacetyl-[acp] + NADPH + H+ (R04533, EC 1.1.1.100). Catalysed by 3-oxoacyl-[acyl-carrier protein] reductase: fabG (ABRZ00_01980), fabG (ABRZ00_04885), ABRZ00_04980, ABRZ00_10105.
(3) (3R)-3-Hydroxybutanoyl-[acyl-carrier protein] <=> But-2-enoyl-[acyl-carrier protein]. (3R)-3-Hydroxybutanoyl-[acyl-carrier protein] <=> But-2-enoyl-[acyl-carrier protein] + H2O (R04428, EC 4.2.1.59). Catalysed by 3-hydroxyacyl-[acyl-carrier protein] dehydratase / trans-2-decenoyl-[acyl-carrier protein] isomerase: fabA (ABRZ00_11810); 3-hydroxyacyl-[acyl-carrier-protein] dehydratase: fabZ (ABRZ00_12245).
(4) But-2-enoyl-[acyl-carrier protein] <=> Butyryl-[acp]. Butyryl-[acp] + NAD+ <=> But-2-enoyl-[acyl-carrier protein] + NADH + H+ (R04429, EC 1.3.1.9). Catalysed by enoyl-[acyl-carrier protein] reductase I: fabI (ABRZ00_06810). Alternatively: Butyryl-[acp] + NADP+ <=> But-2-enoyl-[acyl-carrier protein] + NADPH + H+ (R04430, EC 1.3.1.10). Catalysed by enoyl-[acyl-carrier protein] reductase I: fabI.
(5) Butyryl-[acp] + Malonyl-[acyl-carrier protein] <=> 3-Oxohexanoyl-[acp]. Butyryl-[acp] + Malonyl-[acyl-carrier protein] <=> 3-Oxohexanoyl-[acp] + CO2 + Acyl-carrier protein (R04952, EC 2.3.1.179, 2.3.1.41). Catalysed by 3-oxoacyl-[acyl-carrier-protein] synthase I: fabB; 3-oxoacyl-[acyl-carrier-protein] synthase II: fabF.
(6) 3-Oxohexanoyl-[acp] <=> (3R)-3-Hydroxyhexanoyl-[acyl-carrier protein]. (3R)-3-Hydroxyhexanoyl-[acyl-carrier protein] + NADP+ <=> 3-Oxohexanoyl-[acp] + NADPH + H+ (R04953, EC 1.1.1.100). Catalysed by 3-oxoacyl-[acyl-carrier protein] reductase: fabG, ABRZ00_04980, ABRZ00_10105.
(7) (3R)-3-Hydroxyhexanoyl-[acyl-carrier protein] <=> trans-Hex-2-enoyl-[acp]. (3R)-3-Hydroxyhexanoyl-[acyl-carrier protein] <=> trans-Hex-2-enoyl-[acp] + H2O (R04954, EC 4.2.1.59). Catalysed by 3-hydroxyacyl-[acyl-carrier protein] dehydratase / trans-2-decenoyl-[acyl-carrier protein] isomerase: fabA; 3-hydroxyacyl-[acyl-carrier-protein] dehydratase: fabZ.
(8) trans-Hex-2-enoyl-[acp] <=> Hexanoyl-[acp]. Hexanoyl-[acp] + NAD+ <=> trans-Hex-2-enoyl-[acp] + NADH + H+ (R04955, EC 1.3.1.9). Catalysed by enoyl-[acyl-carrier protein] reductase I: fabI. Alternatively: Hexanoyl-[acp] + NADP+ <=> trans-Hex-2-enoyl-[acp] + NADPH + H+ (R04956, EC 1.3.1.10). Catalysed by enoyl-[acyl-carrier protein] reductase I: fabI.
(9) Hexanoyl-[acp] + Malonyl-[acyl-carrier protein] <=> 3-Oxooctanoyl-[acp]. Hexanoyl-[acp] + Malonyl-[acyl-carrier protein] <=> 3-Oxooctanoyl-[acp] + CO2 + Acyl-carrier protein (R04957, EC 2.3.1.179, 2.3.1.41). Catalysed by 3-oxoacyl-[acyl-carrier-protein] synthase I: fabB; 3-oxoacyl-[acyl-carrier-protein] synthase II: fabF.
(10) 3-Oxooctanoyl-[acp] <=> (3R)-3-Hydroxyoctanoyl-[acyl-carrier protein]. (3R)-3-Hydroxyoctanoyl-[acyl-carrier protein] + NADP+ <=> 3-Oxooctanoyl-[acp] + NADPH + H+ (R04536, EC 1.1.1.100). Catalysed by 3-oxoacyl-[acyl-carrier protein] reductase: fabG, ABRZ00_04980, ABRZ00_10105.
(11) (3R)-3-Hydroxyoctanoyl-[acyl-carrier protein] <=> trans-Oct-2-enoyl-[acp]. (3R)-3-Hydroxyoctanoyl-[acyl-carrier protein] <=> trans-Oct-2-enoyl-[acp] + H2O (R04537, EC 4.2.1.59). Catalysed by 3-hydroxyacyl-[acyl-carrier protein] dehydratase / trans-2-decenoyl-[acyl-carrier protein] isomerase: fabA; 3-hydroxyacyl-[acyl-carrier-protein] dehydratase: fabZ.
(12) trans-Oct-2-enoyl-[acp] <=> Octanoyl-[acp]. Octanoyl-[acp] + NAD+ <=> trans-Oct-2-enoyl-[acp] + NADH + H+ (R04958, EC 1.3.1.9). Catalysed by enoyl-[acyl-carrier protein] reductase I: fabI. Alternatively: Octanoyl-[acp] + NADP+ <=> trans-Oct-2-enoyl-[acp] + NADPH + H+ (R04959, EC 1.3.1.10). Catalysed by enoyl-[acyl-carrier protein] reductase I: fabI.
(13) Octanoyl-[acp] + Malonyl-[acyl-carrier protein] <=> 3-Oxodecanoyl-[acp]. Octanoyl-[acp] + Malonyl-[acyl-carrier protein] <=> 3-Oxodecanoyl-[acp] + CO2 + Acyl-carrier protein (R04960, EC 2.3.1.179, 2.3.1.41). Catalysed by 3-oxoacyl-[acyl-carrier-protein] synthase I: fabB; 3-oxoacyl-[acyl-carrier-protein] synthase II: fabF.
(14) 3-Oxodecanoyl-[acp] <=> (3R)-3-Hydroxydecanoyl-[acyl-carrier protein]. (3R)-3-Hydroxydecanoyl-[acyl-carrier protein] + NADP+ <=> 3-Oxodecanoyl-[acp] + NADPH (R04534, EC 1.1.1.100). Catalysed by 3-oxoacyl-[acyl-carrier protein] reductase: fabG, ABRZ00_04980, ABRZ00_10105.
(15) (3R)-3-Hydroxydecanoyl-[acyl-carrier protein] <=> trans-Dec-2-enoyl-[acp]. (3R)-3-Hydroxydecanoyl-[acyl-carrier protein] <=> trans-Dec-2-enoyl-[acp] + H2O (R04535, EC 4.2.1.59). Catalysed by 3-hydroxyacyl-[acyl-carrier protein] dehydratase / trans-2-decenoyl-[acyl-carrier protein] isomerase: fabA; 3-hydroxyacyl-[acyl-carrier-protein] dehydratase: fabZ.
(16) trans-Dec-2-enoyl-[acp] <=> Decanoyl-[acp]. Decanoyl-[acp] + NAD+ <=> trans-Dec-2-enoyl-[acp] + NADH + H+ (R04961, EC 1.3.1.9). Catalysed by enoyl-[acyl-carrier protein] reductase I: fabI. Alternatively: Decanoyl-[acp] + NADP+ <=> trans-Dec-2-enoyl-[acp] + NADPH + H+ (R04962, EC 1.3.1.10). Catalysed by enoyl-[acyl-carrier protein] reductase I: fabI.
(17) Decanoyl-[acp] + Malonyl-[acyl-carrier protein] <=> 3-Oxododecanoyl-[acp]. Decanoyl-[acp] + Malonyl-[acyl-carrier protein] <=> 3-Oxododecanoyl-[acp] + CO2 + Acyl-carrier protein (R04963, EC 2.3.1.179, 2.3.1.41). Catalysed by 3-oxoacyl-[acyl-carrier-protein] synthase I: fabB; 3-oxoacyl-[acyl-carrier-protein] synthase II: fabF.
(18) 3-Oxododecanoyl-[acp] <=> (3R)-3-Hydroxydodecanoyl-[acyl-carrier protein]. (3R)-3-Hydroxydodecanoyl-[acyl-carrier protein] + NADP+ <=> 3-Oxododecanoyl-[acp] + NADPH + H+ (R04964, EC 1.1.1.100). Catalysed by 3-oxoacyl-[acyl-carrier protein] reductase: fabG, ABRZ00_04980, ABRZ00_10105.
(19) (3R)-3-Hydroxydodecanoyl-[acyl-carrier protein] <=> trans-Dodec-2-enoyl-[acp]. (3R)-3-Hydroxydodecanoyl-[acyl-carrier protein] <=> trans-Dodec-2-enoyl-[acp] + H2O (R04965, EC 4.2.1.59). Catalysed by 3-hydroxyacyl-[acyl-carrier protein] dehydratase / trans-2-decenoyl-[acyl-carrier protein] isomerase: fabA; 3-hydroxyacyl-[acyl-carrier-protein] dehydratase: fabZ.
(20) trans-Dodec-2-enoyl-[acp] <=> Dodecanoyl-[acyl-carrier protein]. Dodecanoyl-[acyl-carrier protein] + NAD+ <=> trans-Dodec-2-enoyl-[acp] + NADH + H+ (R04724, EC 1.3.1.9). Catalysed by enoyl-[acyl-carrier protein] reductase I: fabI. Alternatively: Dodecanoyl-[acyl-carrier protein] + NADP+ <=> trans-Dodec-2-enoyl-[acp] + NADPH + H+ (R04725, EC 1.3.1.10). Catalysed by enoyl-[acyl-carrier protein] reductase I: fabI.
(21) Dodecanoyl-[acyl-carrier protein] + Malonyl-[acyl-carrier protein] <=> 3-Oxotetradecanoyl-[acp]. Dodecanoyl-[acyl-carrier protein] + Malonyl-[acyl-carrier protein] <=> 3-Oxotetradecanoyl-[acp] + CO2 + Acyl-carrier protein (R04726, EC 2.3.1.179, 2.3.1.41). Catalysed by 3-oxoacyl-[acyl-carrier-protein] synthase I: fabB; 3-oxoacyl-[acyl-carrier-protein] synthase II: fabF.
(22) 3-Oxotetradecanoyl-[acp] <=> (3R)-3-Hydroxytetradecanoyl-[acyl-carrier protein]. (3R)-3-Hydroxytetradecanoyl-[acyl-carrier protein] + NADP+ <=> 3-Oxotetradecanoyl-[acp] + NADPH + H+ (R04566, EC 1.1.1.100). Catalysed by 3-oxoacyl-[acyl-carrier protein] reductase: fabG, ABRZ00_04980, ABRZ00_10105.
(23) (3R)-3-Hydroxytetradecanoyl-[acyl-carrier protein] <=> trans-Tetradec-2-enoyl-[acp]. (3R)-3-Hydroxytetradecanoyl-[acyl-carrier protein] <=> trans-Tetradec-2-enoyl-[acp] + H2O (R04568, EC 4.2.1.59). Catalysed by 3-hydroxyacyl-[acyl-carrier protein] dehydratase / trans-2-decenoyl-[acyl-carrier protein] isomerase: fabA; 3-hydroxyacyl-[acyl-carrier-protein] dehydratase: fabZ.
(24) trans-Tetradec-2-enoyl-[acp] <=> Tetradecanoyl-[acp]. Tetradecanoyl-[acp] + NAD+ <=> trans-Tetradec-2-enoyl-[acp] + NADH + H+ (R04966, EC 1.3.1.9). Catalysed by enoyl-[acyl-carrier protein] reductase I: fabI. Alternatively: Tetradecanoyl-[acp] + NADP+ <=> trans-Tetradec-2-enoyl-[acp] + NADPH + H+ (R04967, EC 1.3.1.10). Catalysed by enoyl-[acyl-carrier protein] reductase I: fabI.
(25) Tetradecanoyl-[acp] + Malonyl-[acyl-carrier protein] <=> 3-Oxohexadecanoyl-[acp]. Tetradecanoyl-[acp] + Malonyl-[acyl-carrier protein] <=> 3-Oxohexadecanoyl-[acp] + CO2 + Acyl-carrier protein (R04968, EC 2.3.1.179, 2.3.1.41). Catalysed by 3-oxoacyl-[acyl-carrier-protein] synthase I: fabB; 3-oxoacyl-[acyl-carrier-protein] synthase II: fabF.
(26) 3-Oxohexadecanoyl-[acp] <=> (3R)-3-Hydroxypalmitoyl-[acyl-carrier protein]. (3R)-3-Hydroxypalmitoyl-[acyl-carrier protein] + NADP+ <=> 3-Oxohexadecanoyl-[acp] + NADPH + H+ (R04543, EC 1.1.1.100). Catalysed by 3-oxoacyl-[acyl-carrier protein] reductase: fabG, ABRZ00_04980, ABRZ00_10105.
(27) (3R)-3-Hydroxypalmitoyl-[acyl-carrier protein] <=> trans-Hexadec-2-enoyl-[acp]. (3R)-3-Hydroxypalmitoyl-[acyl-carrier protein] <=> trans-Hexadec-2-enoyl-[acp] + H2O (R04544, EC 4.2.1.59). Catalysed by 3-hydroxyacyl-[acyl-carrier protein] dehydratase / trans-2-decenoyl-[acyl-carrier protein] isomerase: fabA; 3-hydroxyacyl-[acyl-carrier-protein] dehydratase: fabZ.
(28) trans-Hexadec-2-enoyl-[acp] <=> Hexadecanoyl-[acp]. Hexadecanoyl-[acp] + NAD+ <=> trans-Hexadec-2-enoyl-[acp] + NADH + H+ (R04969, EC 1.3.1.9). Catalysed by enoyl-[acyl-carrier protein] reductase I: fabI. Alternatively: Hexadecanoyl-[acp] + NADP+ <=> trans-Hexadec-2-enoyl-[acp] + NADPH + H+ (R04970, EC 1.3.1.10). Catalysed by enoyl-[acyl-carrier protein] reductase I: fabI.

[beta-Oxidation (module M00087, complete in this genome)]
(1) Palmitoyl-CoA <=> trans-Hexadec-2-enoyl-CoA. Palmitoyl-CoA + FAD <=> trans-Hexadec-2-enoyl-CoA + FADH2 (R01279, EC 1.3.99.-). Catalysed by acyl-CoA dehydrogenase: ABRZ00_05565.
(2) trans-Hexadec-2-enoyl-CoA <=> (S)-3-Hydroxyhexadecanoyl-CoA. (S)-3-Hydroxyhexadecanoyl-CoA <=> trans-Hexadec-2-enoyl-CoA + H2O (R04738, EC 4.2.1.17). Catalysed by enoyl-CoA hydratase: ABRZ00_06890; 3-hydroxyacyl-CoA dehydrogenase / enoyl-CoA hydratase / 3-hydroxybutyryl-CoA epimerase: ABRZ00_05555.
(3) (S)-3-Hydroxyhexadecanoyl-CoA <=> 3-Oxopalmitoyl-CoA. (S)-3-Hydroxyhexadecanoyl-CoA + NAD+ <=> 3-Oxopalmitoyl-CoA + NADH + H+ (R04737, EC 1.1.1.35). Catalysed by 3-hydroxyacyl-CoA dehydrogenase / enoyl-CoA hydratase / 3-hydroxybutyryl-CoA epimerase: ABRZ00_05555; 3-hydroxyacyl-CoA dehydrogenase: ABRZ00_05955.
(4) 3-Oxopalmitoyl-CoA <=> Tetradecanoyl-CoA + Acetyl-CoA. Tetradecanoyl-CoA + Acetyl-CoA <=> CoA + 3-Oxopalmitoyl-CoA (R03991, EC 2.3.1.16). Catalysed by acetyl-CoA acyltransferase: ABRZ00_05190, ABRZ00_05960.
(5) Tetradecanoyl-CoA <=> trans-Tetradec-2-enoyl-CoA. Tetradecanoyl-CoA + FAD <=> trans-Tetradec-2-enoyl-CoA + FADH2 (R03990, EC 1.3.99.-). Catalysed by acyl-CoA dehydrogenase: ABRZ00_05565.
(6) trans-Tetradec-2-enoyl-CoA <=> (S)-3-Hydroxytetradecanoyl-CoA. (S)-3-Hydroxytetradecanoyl-CoA <=> trans-Tetradec-2-enoyl-CoA + H2O (R04740, EC 4.2.1.17). Catalysed by enoyl-CoA hydratase: ABRZ00_06890; 3-hydroxyacyl-CoA dehydrogenase / enoyl-CoA hydratase / 3-hydroxybutyryl-CoA epimerase: ABRZ00_05555.
(7) (S)-3-Hydroxytetradecanoyl-CoA <=> 3-Oxotetradecanoyl-CoA. (S)-3-Hydroxytetradecanoyl-CoA + NAD+ <=> 3-Oxotetradecanoyl-CoA + NADH (R04739, EC 1.1.1.35). Catalysed by 3-hydroxyacyl-CoA dehydrogenase / enoyl-CoA hydratase / 3-hydroxybutyryl-CoA epimerase: ABRZ00_05555; 3-hydroxyacyl-CoA dehydrogenase: ABRZ00_05955.
(8) 3-Oxotetradecanoyl-CoA <=> Lauroyl-CoA + Acetyl-CoA. Lauroyl-CoA + Acetyl-CoA <=> CoA + 3-Oxotetradecanoyl-CoA (R03858, EC 2.3.1.16). Catalysed by acetyl-CoA acyltransferase: ABRZ00_05190, ABRZ00_05960.
(9) Lauroyl-CoA <=> 2-trans-Dodecenoyl-CoA. Lauroyl-CoA + FAD <=> 2-trans-Dodecenoyl-CoA + FADH2 (R03857, EC 1.3.99.-). Catalysed by acyl-CoA dehydrogenase: ABRZ00_05565.
(10) 2-trans-Dodecenoyl-CoA <=> (S)-3-Hydroxydodecanoyl-CoA. (S)-3-Hydroxydodecanoyl-CoA <=> 2-trans-Dodecenoyl-CoA + H2O (R04170, EC 4.2.1.17). Catalysed by enoyl-CoA hydratase: ABRZ00_06890; 3-hydroxyacyl-CoA dehydrogenase / enoyl-CoA hydratase / 3-hydroxybutyryl-CoA epimerase: ABRZ00_05555.
(11) (S)-3-Hydroxydodecanoyl-CoA <=> 3-Oxododecanoyl-CoA. (S)-3-Hydroxydodecanoyl-CoA + NAD+ <=> 3-Oxododecanoyl-CoA + NADH + H+ (R04741, EC 1.1.1.35). Catalysed by 3-hydroxyacyl-CoA dehydrogenase / enoyl-CoA hydratase / 3-hydroxybutyryl-CoA epimerase: ABRZ00_05555; 3-hydroxyacyl-CoA dehydrogenase: ABRZ00_05955.
(12) 3-Oxododecanoyl-CoA <=> Decanoyl-CoA + Acetyl-CoA. Decanoyl-CoA + Acetyl-CoA <=> CoA + 3-Oxododecanoyl-CoA (R04742, EC 2.3.1.16). Catalysed by acetyl-CoA acyltransferase: ABRZ00_05190, ABRZ00_05960.
(13) Decanoyl-CoA <=> trans-Dec-2-enoyl-CoA. Decanoyl-CoA + FAD <=> trans-Dec-2-enoyl-CoA + FADH2 (R04754, EC 1.3.99.-). Catalysed by acyl-CoA dehydrogenase: ABRZ00_05565.
(14) trans-Dec-2-enoyl-CoA <=> (S)-Hydroxydecanoyl-CoA. (S)-Hydroxydecanoyl-CoA <=> trans-Dec-2-enoyl-CoA + H2O (R04744, EC 4.2.1.17). Catalysed by enoyl-CoA hydratase: ABRZ00_06890; 3-hydroxyacyl-CoA dehydrogenase / enoyl-CoA hydratase / 3-hydroxybutyryl-CoA epimerase: ABRZ00_05555.
(15) (S)-Hydroxydecanoyl-CoA <=> 3-Oxodecanoyl-CoA. (S)-Hydroxydecanoyl-CoA + NAD+ <=> 3-Oxodecanoyl-CoA + NADH + H+ (R04743, EC 1.1.1.35). Catalysed by 3-hydroxyacyl-CoA dehydrogenase: ABRZ00_05955.
(16) 3-Oxodecanoyl-CoA <=> Octanoyl-CoA + Acetyl-CoA. Octanoyl-CoA + Acetyl-CoA <=> CoA + 3-Oxodecanoyl-CoA (R03778, EC 2.3.1.16). Catalysed by acetyl-CoA acyltransferase: ABRZ00_05190, ABRZ00_05960.
(17) Octanoyl-CoA <=> trans-Oct-2-enoyl-CoA. Octanoyl-CoA + FAD <=> trans-Oct-2-enoyl-CoA + FADH2 (R03777, EC 1.3.99.-). Catalysed by acyl-CoA dehydrogenase: ABRZ00_05565.
(18) trans-Oct-2-enoyl-CoA <=> (S)-3-Hydroxyoctanoyl-CoA. (S)-3-Hydroxyoctanoyl-CoA <=> trans-Oct-2-enoyl-CoA + H2O (R04746, EC 4.2.1.17). Catalysed by enoyl-CoA hydratase: ABRZ00_06890; 3-hydroxyacyl-CoA dehydrogenase / enoyl-CoA hydratase / 3-hydroxybutyryl-CoA epimerase: ABRZ00_05555.
(19) (S)-3-Hydroxyoctanoyl-CoA <=> 3-Oxooctanoyl-CoA. (S)-3-Hydroxyoctanoyl-CoA + NAD+ <=> 3-Oxooctanoyl-CoA + NADH + H+ (R04745, EC 1.1.1.35). Catalysed by 3-hydroxyacyl-CoA dehydrogenase / enoyl-CoA hydratase / 3-hydroxybutyryl-CoA epimerase: ABRZ00_05555; 3-hydroxyacyl-CoA dehydrogenase: ABRZ00_05955.
(20) 3-Oxooctanoyl-CoA <=> Hexanoyl-CoA + Acetyl-CoA. Hexanoyl-CoA + Acetyl-CoA <=> CoA + 3-Oxooctanoyl-CoA (R04747, EC 2.3.1.16). Catalysed by acetyl-CoA acyltransferase: ABRZ00_05190, ABRZ00_05960.
(21) Hexanoyl-CoA <=> trans-Hex-2-enoyl-CoA. Hexanoyl-CoA + FAD <=> trans-Hex-2-enoyl-CoA + FADH2 (R04751, EC 1.3.99.-). Catalysed by acyl-CoA dehydrogenase: ABRZ00_05565.
(22) trans-Hex-2-enoyl-CoA <=> (S)-Hydroxyhexanoyl-CoA. (S)-Hydroxyhexanoyl-CoA <=> trans-Hex-2-enoyl-CoA + H2O (R04749, EC 4.2.1.17). Catalysed by enoyl-CoA hydratase: ABRZ00_06890; 3-hydroxyacyl-CoA dehydrogenase / enoyl-CoA hydratase / 3-hydroxybutyryl-CoA epimerase: ABRZ00_05555.
(23) (S)-Hydroxyhexanoyl-CoA <=> 3-Oxohexanoyl-CoA. (S)-Hydroxyhexanoyl-CoA + NAD+ <=> 3-Oxohexanoyl-CoA + NADH + H+ (R04748, EC 1.1.1.35). Catalysed by 3-hydroxyacyl-CoA dehydrogenase / enoyl-CoA hydratase / 3-hydroxybutyryl-CoA epimerase: ABRZ00_05555; 3-hydroxyacyl-CoA dehydrogenase: ABRZ00_05955.
(24) 3-Oxohexanoyl-CoA <=> Butanoyl-CoA + Acetyl-CoA. Acetyl-CoA + Butanoyl-CoA <=> CoA + 3-Oxohexanoyl-CoA (R01177, EC 2.3.1.16, 2.3.1.9). Catalysed by acetyl-CoA C-acetyltransferase: ABRZ00_04845, ABRZ00_05560, ABRZ00_13375; acetyl-CoA acyltransferase: ABRZ00_05190, ABRZ00_05960.
(25) Butanoyl-CoA <=> Crotonoyl-CoA. Butanoyl-CoA + FAD <=> FADH2 + Crotonoyl-CoA (R01175, EC 1.3.99.-). Catalysed by acyl-CoA dehydrogenase: ABRZ00_05565.
(26) Crotonoyl-CoA <=> (S)-3-Hydroxybutanoyl-CoA. (S)-3-Hydroxybutanoyl-CoA <=> Crotonoyl-CoA + H2O (R03026, EC 4.2.1.17). Catalysed by enoyl-CoA hydratase: ABRZ00_06890; 3-hydroxyacyl-CoA dehydrogenase / enoyl-CoA hydratase / 3-hydroxybutyryl-CoA epimerase: ABRZ00_05555.
(27) (S)-3-Hydroxybutanoyl-CoA <=> Acetoacetyl-CoA. (S)-3-Hydroxybutanoyl-CoA + NAD+ <=> Acetoacetyl-CoA + NADH + H+ (R01975, EC 1.1.1.35). Catalysed by 3-hydroxyacyl-CoA dehydrogenase / enoyl-CoA hydratase / 3-hydroxybutyryl-CoA epimerase: ABRZ00_05555; 3-hydroxyacyl-CoA dehydrogenase: ABRZ00_05955.
(28) Acetoacetyl-CoA <=> Acetyl-CoA. 2 Acetyl-CoA <=> CoA + Acetoacetyl-CoA (R00238, EC 2.3.1.16, 2.3.1.9). Catalysed by acetyl-CoA C-acetyltransferase: ABRZ00_04845, ABRZ00_05560, ABRZ00_13375; acetyl-CoA acyltransferase: ABRZ00_05190, ABRZ00_05960.

[Citrate cycle (TCA cycle, Krebs cycle) (module M00009, complete in this genome)]
(1) Acetyl-CoA + Oxaloacetate <=> Citrate. Citrate + CoA <=> Acetyl-CoA + H2O + Oxaloacetate (R00351, EC 2.3.3.1, 2.3.3.5). Catalysed by citrate synthase: ABRZ00_09610; 2-methylcitrate synthase: prpC (ABRZ00_09565).
(2) Citrate <=> Isocitrate. Citrate <=> cis-Aconitate + H2O (R01325, EC 4.2.1.3). Catalysed by aconitate hydratase 2 / 2-methylisocitrate dehydratase: acnB (ABRZ00_09545); aconitate hydratase A / 2-methylisocitrate dehydratase: acnA (ABRZ00_04015). Then: Isocitrate <=> cis-Aconitate + H2O (R01900, EC 4.2.1.3). Catalysed by aconitate hydratase 2 / 2-methylisocitrate dehydratase: acnB; aconitate hydratase A / 2-methylisocitrate dehydratase: acnA. Alternatively: Citrate <=> Isocitrate (R01324, EC 4.2.1.3). Catalysed by aconitate hydratase 2 / 2-methylisocitrate dehydratase: acnB; aconitate hydratase A / 2-methylisocitrate dehydratase: acnA.
(3) Isocitrate <=> 2-Oxoglutarate. Isocitrate + NADP+ <=> Oxalosuccinate + NADPH + H+ (R01899, EC 1.1.1.42). Catalysed by isocitrate dehydrogenase: icd (ABRZ00_01240). Then: Oxalosuccinate <=> 2-Oxoglutarate + CO2 (R00268, EC 1.1.1.42). Catalysed by isocitrate dehydrogenase: icd. Alternatively: Isocitrate + NADP+ <=> 2-Oxoglutarate + CO2 + NADPH + H+ (R00267, EC 1.1.1.42). Catalysed by isocitrate dehydrogenase: icd.
(4) 2-Oxoglutarate + Enzyme N6-(lipoyl)lysine => [Dihydrolipoyllysine-residue succinyltransferase] S-succinyldihydrolipoyllysine. 2-Oxoglutarate + Thiamin diphosphate <=> 3-Carboxy-1-hydroxypropyl-ThPP + CO2 (R00621, EC 1.2.4.2). Catalysed by 2-oxoglutarate dehydrogenase E1 component: ABRZ00_09720. Then: 3-Carboxy-1-hydroxypropyl-ThPP + Enzyme N6-(lipoyl)lysine <=> [Dihydrolipoyllysine-residue succinyltransferase] S-succinyldihydrolipoyllysine + Thiamin diphosphate (R03316, EC 1.2.4.2). Catalysed by 2-oxoglutarate dehydrogenase E1 component: ABRZ00_09720. Alternatively: 2-Oxoglutarate + Enzyme N6-(lipoyl)lysine <=> [Dihydrolipoyllysine-residue succinyltransferase] S-succinyldihydrolipoyllysine + CO2 (R01700, EC 1.2.4.2). Catalysed by 2-oxoglutarate dehydrogenase E1 component: ABRZ00_09720.
(5) [Dihydrolipoyllysine-residue succinyltransferase] S-succinyldihydrolipoyllysine => Succinyl-CoA + Enzyme N6-(dihydrolipoyl)lysine. Succinyl-CoA + Enzyme N6-(dihydrolipoyl)lysine <=> CoA + [Dihydrolipoyllysine-residue succinyltransferase] S-succinyldihydrolipoyllysine (R02570, EC 2.3.1.61). Catalysed by 2-oxoglutarate dehydrogenase E2 component (dihydrolipoamide succinyltransferase): odhB (ABRZ00_09725).
(6) Enzyme N6-(dihydrolipoyl)lysine <=> Enzyme N6-(lipoyl)lysine. Enzyme N6-(dihydrolipoyl)lysine + NAD+ <=> Enzyme N6-(lipoyl)lysine + NADH + H+ (R07618, EC 1.8.1.4). Catalysed by dihydrolipoyl dehydrogenase: lpdA (ABRZ00_09730), lpdA (ABRZ00_11440), lpdA (ABRZ00_12340), ABRZ00_12380.
(7) Succinyl-CoA <=> Succinate. ATP + Succinate + CoA <=> ADP + Orthophosphate + Succinyl-CoA (R00405, EC 6.2.1.5). Catalysed by succinyl-CoA synthetase alpha subunit: sucD (ABRZ00_13030); succinyl-CoA synthetase beta subunit: sucC (ABRZ00_13035).
(8) Succinate <=> Fumarate. Quinone + Succinate <=> Hydroquinone + Fumarate (R02164, EC 1.3.5.1). Catalysed by succinate dehydrogenase flavoprotein subunit: sdhA (ABRZ00_09595); succinate dehydrogenase iron-sulfur subunit: ABRZ00_09600; succinate dehydrogenase cytochrome b subunit: sdhC (ABRZ00_09585); succinate dehydrogenase membrane anchor subunit: sdhD (ABRZ00_09590).
(9) Fumarate <=> (S)-Malate. (S)-Malate <=> Fumarate + H2O (R01082, EC 4.2.1.2). Catalysed by fumarate hydratase, class II: fumC (ABRZ00_12010).
(10) (S)-Malate <=> Oxaloacetate. (S)-Malate + NAD+ <=> Oxaloacetate + NADH + H+ (R00342, EC 1.1.1.37). Catalysed by malate dehydrogenase: ABRZ00_09575.

[Valine/isoleucine biosynthesis, pyruvate => valine / 2-oxobutanoate => isoleucine (module M00019, complete in this genome)]
(1) Pyruvate <=> (S)-2-Acetolactate. (S)-2-Acetolactate + CO2 <=> 2 Pyruvate (R00226, EC 2.2.1.6). Catalysed by acetolactate synthase I/II/III large subunit: ilvB (ABRZ00_04985), ABRZ00_08015, ABRZ00_09260; acetolactate synthase I/III small subunit: ilvN (ABRZ00_09265).
(2) (S)-2-Acetolactate <=> 3-Hydroxy-3-methyl-2-oxobutanoic acid (R05071, EC 1.1.1.86). Catalysed by ketol-acid reductoisomerase: ilvC (ABRZ00_09270).
(3) 3-Hydroxy-3-methyl-2-oxobutanoic acid => (R)-2,3-Dihydroxy-3-methylbutanoate. (R)-2,3-Dihydroxy-3-methylbutanoate + NADP+ <=> 3-Hydroxy-3-methyl-2-oxobutanoic acid + NADPH + H+ (R04440, EC 1.1.1.86). Catalysed by ketol-acid reductoisomerase: ilvC.
  Alternative to steps 2-3: (S)-2-Acetolactate => (R)-2,3-Dihydroxy-3-methylbutanoate. (R)-2,3-Dihydroxy-3-methylbutanoate + NADP+ <=> (S)-2-Acetolactate + NADPH + H+ (R04439, EC 1.1.1.86). Catalysed by ketol-acid reductoisomerase: ilvC.
(4) (R)-2,3-Dihydroxy-3-methylbutanoate <=> 3-Methyl-2-oxobutanoic acid. (R)-2,3-Dihydroxy-3-methylbutanoate <=> 3-Methyl-2-oxobutanoic acid + H2O (R04441, EC 4.2.1.9). Catalysed by dihydroxy-acid dehydratase: ilvD (ABRZ00_03190), ilvD (ABRZ00_03220).
(5) 3-Methyl-2-oxobutanoic acid <=> L-Valine. L-Valine + 2-Oxoglutarate <=> 3-Methyl-2-oxobutanoic acid + L-Glutamate (R01214, EC 2.6.1.42). Catalysed by branched-chain amino acid aminotransferase: ABRZ00_09065.
(6) New starting compound: 2-Oxobutanoate <=> (S)-2-Aceto-2-hydroxybutanoate. Pyruvate + 2-Oxobutanoate <=> (S)-2-Aceto-2-hydroxybutanoate + CO2 (R08648, EC 2.2.1.6). Catalysed by acetolactate synthase I/II/III large subunit: ilvB, ABRZ00_08015, ABRZ00_09260; acetolactate synthase I/III small subunit: ilvN.
(7) (S)-2-Aceto-2-hydroxybutanoate <=> (R)-3-Hydroxy-3-methyl-2-oxopentanoate (R05069, EC 1.1.1.86). Catalysed by ketol-acid reductoisomerase: ilvC.
(8) (R)-3-Hydroxy-3-methyl-2-oxopentanoate => (R)-2,3-Dihydroxy-3-methylpentanoate. (R)-2,3-Dihydroxy-3-methylpentanoate + NADP+ <=> (R)-3-Hydroxy-3-methyl-2-oxopentanoate + NADPH + H+ (R05068, EC 1.1.1.86). Catalysed by ketol-acid reductoisomerase: ilvC.
(9) (R)-2,3-Dihydroxy-3-methylpentanoate <=> (S)-3-Methyl-2-oxopentanoic acid. (R)-2,3-Dihydroxy-3-methylpentanoate <=> (S)-3-Methyl-2-oxopentanoic acid + H2O (R05070, EC 4.2.1.9). Catalysed by dihydroxy-acid dehydratase: ilvD.
(10) (S)-3-Methyl-2-oxopentanoic acid <=> L-Isoleucine. L-Isoleucine + 2-Oxoglutarate <=> (S)-3-Methyl-2-oxopentanoic acid + L-Glutamate (R02199, EC 2.6.1.42). Catalysed by branched-chain amino acid aminotransferase: ABRZ00_09065.

[De novo purine biosynthesis, PRPP + glutamine => IMP (module M00048, complete in this genome)]
(1) 5-Phospho-alpha-D-ribose 1-diphosphate + L-Glutamine <=> 5-Phosphoribosylamine. 5-Phosphoribosylamine + Diphosphate + L-Glutamate <=> L-Glutamine + 5-Phospho-alpha-D-ribose 1-diphosphate + H2O (R01072, EC 2.4.2.14). Catalysed by amidophosphoribosyltransferase: purF (ABRZ00_12320).
(2) 5-Phosphoribosylamine <=> 5'-Phosphoribosylglycinamide. ATP + 5-Phosphoribosylamine + Glycine <=> ADP + Orthophosphate + 5'-Phosphoribosylglycinamide (R04144, EC 6.3.4.13). Catalysed by phosphoribosylamine---glycine ligase: purD (ABRZ00_10350).
(3) 5'-Phosphoribosylglycinamide <=> 5'-Phosphoribosyl-N-formylglycinamide. 10-Formyltetrahydrofolate + 5'-Phosphoribosylglycinamide <=> Tetrahydrofolate + 5'-Phosphoribosyl-N-formylglycinamide (R04325, EC 2.1.2.2). Catalysed by phosphoribosylglycinamide formyltransferase 1: purN (ABRZ00_11120).
(4) 5'-Phosphoribosyl-N-formylglycinamide <=> 2-(Formamido)-N1-(5'-phosphoribosyl)acetamidine. ATP + 5'-Phosphoribosyl-N-formylglycinamide + L-Glutamine + H2O <=> ADP + Orthophosphate + 2-(Formamido)-N1-(5'-phosphoribosyl)acetamidine + L-Glutamate (R04463, EC 6.3.5.3). Catalysed by phosphoribosylformylglycinamidine synthase: purL (ABRZ00_11460).
(5) 2-(Formamido)-N1-(5'-phosphoribosyl)acetamidine <=> Aminoimidazole ribotide. ATP + 2-(Formamido)-N1-(5'-phosphoribosyl)acetamidine <=> ADP + Orthophosphate + Aminoimidazole ribotide (R04208, EC 6.3.3.1). Catalysed by phosphoribosylformylglycinamidine cyclo-ligase: purM (ABRZ00_08760).
(6) Aminoimidazole ribotide <=> 5-Carboxyamino-1-(5-phospho-D-ribosyl)imidazole. ATP + Aminoimidazole ribotide + HCO3- <=> ADP + Orthophosphate + 5-Carboxyamino-1-(5-phospho-D-ribosyl)imidazole (R07404, EC 6.3.4.18). Catalysed by 5-(carboxyamino)imidazole ribonucleotide synthase: ABRZ00_08865.
(7) 5-Carboxyamino-1-(5-phospho-D-ribosyl)imidazole <=> 1-(5-Phospho-D-ribosyl)-5-amino-4-imidazolecarboxylate (R07405, EC 5.4.99.18). Catalysed by 5-(carboxyamino)imidazole ribonucleotide mutase: purE (ABRZ00_08860).
(8) 1-(5-Phospho-D-ribosyl)-5-amino-4-imidazolecarboxylate <=> 1-(5'-Phosphoribosyl)-5-amino-4-(N-succinocarboxamide)-imidazole. ATP + 1-(5-Phospho-D-ribosyl)-5-amino-4-imidazolecarboxylate + L-Aspartate <=> ADP + Orthophosphate + 1-(5'-Phosphoribosyl)-5-amino-4-(N-succinocarboxamide)-imidazole (R04591, EC 6.3.2.6). Catalysed by phosphoribosylaminoimidazole-succinocarboxamide synthase: ABRZ00_08855.
(9) 1-(5'-Phosphoribosyl)-5-amino-4-(N-succinocarboxamide)-imidazole <=> 1-(5'-Phosphoribosyl)-5-amino-4-imidazolecarboxamide. 1-(5'-Phosphoribosyl)-5-amino-4-(N-succinocarboxamide)-imidazole <=> Fumarate + 1-(5'-Phosphoribosyl)-5-amino-4-imidazolecarboxamide (R04559, EC 4.3.2.2). Catalysed by adenylosuccinate lyase: purB (ABRZ00_00750).
(10) 1-(5'-Phosphoribosyl)-5-amino-4-imidazolecarboxamide <=> 1-(5'-Phosphoribosyl)-5-formamido-4-imidazolecarboxamide. 10-Formyltetrahydrofolate + 1-(5'-Phosphoribosyl)-5-amino-4-imidazolecarboxamide <=> Tetrahydrofolate + 1-(5'-Phosphoribosyl)-5-formamido-4-imidazolecarboxamide (R04560, EC 2.1.2.3). Catalysed by phosphoribosylaminoimidazolecarboxamide formyltransferase / IMP cyclohydrolase: purH (ABRZ00_09020).
(11) 1-(5'-Phosphoribosyl)-5-formamido-4-imidazolecarboxamide <=> IMP. IMP + H2O <=> 1-(5'-Phosphoribosyl)-5-formamido-4-imidazolecarboxamide (R01127, EC 3.5.4.10). Catalysed by phosphoribosylaminoimidazolecarboxamide formyltransferase / IMP cyclohydrolase: purH.

[Heme biosynthesis, plants and bacteria, glutamate => heme (module M00121, complete in this genome)]
(1) L-Glutamate <=> L-Glutamyl-tRNA(Glu). tRNA(Glu) + L-Glutamate + ATP <=> L-Glutamyl-tRNA(Glu) + Diphosphate + AMP (R05578, EC 6.1.1.17). Catalysed by glutamyl-tRNA synthetase: gltX (ABRZ00_06705).
(2) L-Glutamyl-tRNA(Glu) <=> (S)-4-Amino-5-oxopentanoate. L-Glutamyl-tRNA(Glu) + NADPH + H+ <=> (S)-4-Amino-5-oxopentanoate + tRNA(Glu) + NADP+ (R04109, EC 1.2.1.70). Catalysed by glutamyl-tRNA reductase: hemA (ABRZ00_03915).
(3) (S)-4-Amino-5-oxopentanoate <=> 5-Aminolevulinate. 5-Aminolevulinate <=> (S)-4-Amino-5-oxopentanoate (R02272, EC 5.4.3.8). Catalysed by glutamate-1-semialdehyde 2,1-aminomutase: hemL (ABRZ00_06585).
(4) 5-Aminolevulinate <=> Porphobilinogen. 2 5-Aminolevulinate <=> Porphobilinogen + 2 H2O (R00036, EC 4.2.1.24). Catalysed by porphobilinogen synthase: hemB (ABRZ00_04625).
(5) Porphobilinogen <=> Hydroxymethylbilane. 4 Porphobilinogen + H2O <=> Hydroxymethylbilane + 4 Ammonia (R00084, EC 2.5.1.61). Catalysed by hydroxymethylbilane synthase: hemC (ABRZ00_13020).
(6) Hydroxymethylbilane <=> Uroporphyrinogen III. Hydroxymethylbilane <=> Uroporphyrinogen III + H2O (R03165, EC 4.2.1.75). Catalysed by uroporphyrinogen-III synthase: ABRZ00_13015.
(7) Uroporphyrinogen III <=> Coproporphyrinogen III. Uroporphyrinogen III <=> Coproporphyrinogen III + 4 CO2 (R03197, EC 4.1.1.37). Catalysed by uroporphyrinogen decarboxylase: hemE (ABRZ00_06340).
(8) Coproporphyrinogen III <=> Protoporphyrinogen IX. Coproporphyrinogen III + Oxygen <=> Protoporphyrinogen IX + 2 CO2 + 2 H2O (R03220, EC 1.3.3.3). Catalysed by coproporphyrinogen III oxidase: hemF (ABRZ00_10345). Alternatively: Coproporphyrinogen III + 2 S-Adenosyl-L-methionine <=> Protoporphyrinogen IX + 2 CO2 + 2 L-Methionine + 2 5'-Deoxyadenosine (R06895, EC 1.3.98.3). Catalysed by oxygen-independent coproporphyrinogen III oxidase: hemN (ABRZ00_00300).
(9) Protoporphyrinogen IX <=> Protoporphyrin. Protoporphyrinogen IX + 3 Acceptor <=> Protoporphyrin + 3 Reduced acceptor (R12605, EC 1.3.99.-). Catalysed by protoporphyrinogen IX oxidase: ABRZ00_01725.
(10) Protoporphyrin <=> Heme. Protoporphyrin + Fe2+ <=> Heme + 2 H+ (R00310, EC 4.98.1.1). Catalysed by protoporphyrin/coproporphyrin ferrochelatase: hemH (ABRZ00_01305).

[Lysine biosynthesis, succinyl-DAP pathway, aspartate => lysine (module M00016, complete in this genome)]
(1) L-Aspartate <=> 4-Phospho-L-aspartate. ATP + L-Aspartate <=> ADP + 4-Phospho-L-aspartate (R00480, EC 2.7.2.4). Catalysed by aspartate kinase: ABRZ00_02420.
(2) 4-Phospho-L-aspartate <=> L-Aspartate 4-semialdehyde. L-Aspartate 4-semialdehyde + Orthophosphate + NADP+ <=> 4-Phospho-L-aspartate + NADPH + H+ (R02291, EC 1.2.1.11). Catalysed by aspartate-semialdehyde dehydrogenase: asd (ABRZ00_12510).
(3) L-Aspartate 4-semialdehyde <=> (2S,4S)-4-Hydroxy-2,3,4,5-tetrahydrodipicolinate. L-Aspartate 4-semialdehyde + Pyruvate <=> (2S,4S)-4-Hydroxy-2,3,4,5-tetrahydrodipicolinate + H2O (R10147, EC 4.3.3.7). Catalysed by 4-hydroxy-tetrahydrodipicolinate synthase: dapA (ABRZ00_02540), dapA (ABRZ00_07170).
(4) (2S,4S)-4-Hydroxy-2,3,4,5-tetrahydrodipicolinate <=> 2,3,4,5-Tetrahydrodipicolinate. 2,3,4,5-Tetrahydrodipicolinate + NAD+ + H2O <=> (2S,4S)-4-Hydroxy-2,3,4,5-tetrahydrodipicolinate + NADH + H+ (R04198, EC 1.17.1.8). Catalysed by 4-hydroxy-tetrahydrodipicolinate reductase: dapB (ABRZ00_01335). Alternatively: 2,3,4,5-Tetrahydrodipicolinate + NADP+ + H2O <=> (2S,4S)-4-Hydroxy-2,3,4,5-tetrahydrodipicolinate + NADPH + H+ (R04199, EC 1.17.1.8). Catalysed by 4-hydroxy-tetrahydrodipicolinate reductase: dapB.
(5) 2,3,4,5-Tetrahydrodipicolinate <=> N-Succinyl-2-L-amino-6-oxoheptanedioate. Succinyl-CoA + 2,3,4,5-Tetrahydrodipicolinate + H2O <=> CoA + N-Succinyl-2-L-amino-6-oxoheptanedioate (R04365, EC 2.3.1.117). Catalysed by 2,3,4,5-tetrahydropyridine-2,6-dicarboxylate N-succinyltransferase: dapD (ABRZ00_11180).
(6) N-Succinyl-2-L-amino-6-oxoheptanedioate <=> N-Succinyl-LL-2,6-diaminoheptanedioate. N-Succinyl-LL-2,6-diaminoheptanedioate + 2-Oxoglutarate <=> N-Succinyl-2-L-amino-6-oxoheptanedioate + L-Glutamate (R04475, EC 2.6.1.17). Catalysed by acetylornithine/N-succinyldiaminopimelate aminotransferase: ABRZ00_05120.
(7) N-Succinyl-LL-2,6-diaminoheptanedioate <=> LL-2,6-Diaminoheptanedioate. N-Succinyl-LL-2,6-diaminoheptanedioate + H2O <=> Succinate + LL-2,6-Diaminoheptanedioate (R02734, EC 3.5.1.18). Catalysed by succinyl-diaminopimelate desuccinylase: dapE (ABRZ00_11175), ABRZ00_13950.
